AGORA2 Escherichia coli O26 H11 str CVM10030: Glutamate metabolism
Organism: Escherichia coli O26 H11 str CVM10030
11 reactions and 16 genes.

reaction | equation | compartment | EC | gene rule | PMID
GLUR: glutamate racemase | D-Glutamate <=> L-glutamate | cytosol | 5.1.1.3 | 1165952.3.4205.peg | -
ABTAr: 4-aminobutyrate transaminase | 4-Aminobutanoate + 2-Oxoglutarate <=> L-glutamate + Succinic semialdehyde | cytosol | 2.6.1.19 | BC46_RS24375 or BC46_RS25705 | -
ALATA_L: L-Alanine Transaminase | 2-Oxoglutarate + L-alanine <=> L-glutamate + Pyruvate | cytosol | 2.6.1.2 | 1165952.3.1614.peg | -
GLNS: Glutamine Synthetase | ATP + L-glutamate + Ammonium => ADP + L-glutamine + H+ + phosphate | cytosol | 6.3.1.2 | 1165952.3.3783_18.peg | -
GLUN: glutaminase | L-glutamine + H2O => L-glutamate + Ammonium | cytosol | 1.4.1.13, 1.4.7.1, 3.5.1.2, 3.5.1.38, 4.3.3.6, 6.3.4.2, 6.3.5.2, 6.3.5.4, 6.3.5.5 | 1165952.3.3242.peg or 1165952.3.3826.peg | -
GLUDC: Glutamate Decarboxylase | L-glutamate + H+ => 4-Aminobutanoate + CO2 | cytosol | 4.1.1.15 | BC46_RS00070 or BC46_RS15520 | -
GLUDy: glutamate dehydrogenase (NADP) | L-glutamate + H2O + NADP+ <=> 2-Oxoglutarate + H+ + NADPH + Ammonium | cytosol | 1.4.1.4 | 1165952.3.2845_8.peg | -
GLUOX: L-Glutamate:NADP+ oxidoreductase (transaminating) | 2 L-glutamate + NADP+ <=> 2-Oxoglutarate + L-glutamine + H+ + NADPH | cytosol | 1.4.1.13 | (BC46_RS26155 or BC46_RS04410) and BC46_RS26160 | -
GLUSx: glutamate synthase (NADH2) | 2-Oxoglutarate + L-glutamine + H+ + NADH => 2 L-glutamate + NAD+ | cytosol | 1.4.1.13 | 1165952.3.226_1.peg or 1165952.3.227_2.peg | -
P5CD: 1-pyrroline-5-carboxylate dehydrogenase | 1-Pyrroline-5-carboxylate + 2 H2O + NAD+ => L-glutamate + H+ + NADH | cytosol | 1.5.1.12 | BC46_RS01530 | -
PUTA3: 1-pyrroline-5-carboxylate dehydrogenase | L-Glutamate 5-semialdehyde + H2O + NAD+ => L-glutamate + 2 H+ + NADH | cytosol | 1.5.1.12 | BC46_RS01530 | -

Genes: BC46_RS24375, BC46_RS25705, 1165952.3.1614.peg, 1165952.3.3783_18.peg, BC46_RS00070, BC46_RS15520, 1165952.3.2845_8.peg, 1165952.3.3242.peg, 1165952.3.3826.peg, BC46_RS26155, BC46_RS04410, BC46_RS26160, 1165952.3.4205.peg, 1165952.3.226_1.peg, 1165952.3.227_2.peg, BC46_RS01530